KBase model GCF_000009745.1: D-Glutamine and D-glutamate metabolism
Organism: Vibrio vulnificus YJ016
3 reactions and 3 genes.
The model file names no subsystems; reactions are grouped by the subsystem or pathway that their identifiers have in BiGG, VMH, KEGG or MetaCyc, so a group may be only a fragment of its pathway.

- ATP + L-Alanine + UDP-MurNAc => ADP + Phosphate + H+ + UDP-N-acetylmuramoyl-L-alanine in the cytosol. UDP-N-acetylmuramate:L-alanine ligase (ADP-forming) (EC 6.3.2.8), encoded by BJE04_RS03205.
- ATP + D-Glutamate + UDP-N-acetylmuramoyl-L-alanine => ADP + Phosphate + H+ + UDP-N-acetylmuramoyl-L-alanyl-D-glutamate in the cytosol. UDP-N-acetylmuramoyl-L-alanine:D-glutamate ligase(ADP-forming) (EC 6.3.2.9), encoded by BJE04_RS03190.
- L-Glutamate <=> D-Glutamate in the cytosol. glutamate racemase (EC 5.1.1.3), encoded by BJE04_RS01115.